Fructose and mannose metabolism in Streptococcus anginosus CCUG 39159
Subsystem of AGORA2 Streptococcus anginosus CCUG 39159, a genome-scale metabolic model of Streptococcus anginosus CCUG 39159, version 2.01. It holds 14 reactions and 21 genes.

1. ATP:erythritol 4-phosphotransferase
   ATP + Erythritol <=> ADP + D-Erythritol 4-phosphate  (cytosol)
   Genes: WP_003036512.1 or HMPREF1043_RS06615

2. Fructose-2, 6-Bisphosphate 2-Phosphatase, EC 3.1.3.46
   beta-D-fructofuranose 2,6-bisphosphate(4-) + H2O => D-Fructose 6-phosphate + phosphate  (cytosol)
   Genes: HMPREF1043_RS06865

3. ITP:D-fructose-6-phosphate 1-phosphotransferase
   D-Fructose 6-phosphate + ITP(3-) <=> D-Fructose 1,6-bisphosphate + H+ + IDP(3-)  (cytosol)
   Genes: HMPREF1043_RS08865

4. Mannose-6-Phosphate Isomerase, EC 5.3.1.8
   D-Mannose 6-phosphate <=> D-Fructose 6-phosphate  (cytosol)
   Genes: HMPREF1043_RS04550 or WP_003035489.1

5. UTP:D-Fructose-6-Phosphate 1-Phosphotransferase
   D-Fructose 6-phosphate + UTP => D-Fructose 1,6-bisphosphate + H+ + UDP  (cytosol)
   Genes: HMPREF1043_RS08865

6. Fucokinase, EC 2.7.1.52
   ATP + L-fucose => ADP + L-Fucose 1-phosphate + H+  (cytosol)
   Genes: WP_003037845.1 or HMPREF1043_RS09285

7. Rhamnulose-1-phosphate aldolase, EC 4.1.2.19
   L-Rhamnulose 1-phosphate <=> Dihydroxyacetone phosphate + (S)-lactaldehyde  (cytosol)
   Genes: HMPREF1043_RS00410 or WP_003033460.1

8. D-Fructose 1-Phosphate D-Glyceraldehyde-3-Phosphate-Lyase, EC 4.1.2.13
   D-Fructose 1-phosphate <=> Dihydroxyacetone phosphate + D-Glyceraldehyde  (cytosol)
   Genes: HMPREF1043_RS01265

9. Triokinase, EC 2.7.1.28
   ATP + D-Glyceraldehyde => ADP + Glyceraldehyde 3-phosphate + H+  (cytosol)
   Genes: HMPREF1043_RS06355 or HMPREF1043_RS03575 or WP_003035006.1

10. salicylaldehyde:NAD+ oxidoreductase
   H2O + NAD+ + Salicylaldehyde <=> 2 H+ + NADH + Salicylic acid, o-Hydroxybenzoic acid  (cytosol)
   Genes: WP_003033542.1 or HMPREF1043_RS00720

11. xylose isomerase, EC 5.3.1.5
   D-glucose <=> D-Fructose  (cytosol)
   Genes: HMPREF1043_RS06620 or WP_003036600.1

12. Hexokinase (D-Fructose:ATP), EC 2.7.1.1, 2.7.1.4
   ATP + D-Fructose => ADP + D-Fructose 6-phosphate + H+  (cytosol)
   Genes: WP_020999796.1 or HMPREF1043_RS04600

13. Ketohexokinase, EC 2.7.1.3
   ATP + D-Fructose => ADP + D-Fructose 1-phosphate + H+  (cytosol)
   Genes: HMPREF1043_RS07015

14. UTP:D-Tagatose 6-phosphate 1-phosphotransferase
   D-Tagatose 6-phosphate + UTP <=> H+ + D-Tagatose 1,6-biphosphate + UDP  (cytosol)
   Genes: HMPREF1043_RS08865

Genes: WP_003036512.1, HMPREF1043_RS06615, HMPREF1043_RS01265, HMPREF1043_RS06865, WP_003037845.1, HMPREF1043_RS09285, WP_020999796.1, HMPREF1043_RS04600, HMPREF1043_RS08865, HMPREF1043_RS07015, HMPREF1043_RS04550, WP_003035489.1, HMPREF1043_RS00410, WP_003033460.1, WP_003033542.1, HMPREF1043_RS00720, HMPREF1043_RS06355, HMPREF1043_RS03575, WP_003035006.1, HMPREF1043_RS06620, WP_003036600.1